Pathway: Metabolic pathways - Enterococcus silesiacus (part 5 of 6)
KEGG pathway ess01100
Organism: Enterococcus silesiacus (Prokaryotes > Bacteria > Bacilli > Enterococcus)
Projected from a reference pathway through KEGG orthologs, so not all of it need apply to this organism.

Further reactions
* CMP <=> Cytidine. ATP + Cytidine <=> ADP + CMP (R00513, EC 2.7.1.48). Catalysed by uridine kinase: ATZ33_16295.
* CMP <=> Cytidine. UTP + Cytidine <=> UDP + CMP (R00516). Catalysed by uridine kinase: ATZ33_16295.
* CMP <=> Cytidine. GTP + Cytidine <=> GDP + CMP (R00517, EC 2.7.1.48). Catalysed by uridine kinase: ATZ33_16295.
* CMP <=> Cytidine. dATP + Cytidine <=> dADP + CMP (R01548). Catalysed by uridine kinase: ATZ33_16295.
* CMP <=> Cytidine. dGTP + Cytidine <=> dGDP + CMP (R02091). Catalysed by uridine kinase: ATZ33_16295.
* CMP <=> Cytidine. dCTP + Cytidine <=> dCDP + CMP (R02371). Catalysed by uridine kinase: ATZ33_16295.
* CMP <=> Cytidine. dUTP + Cytidine <=> dUDP + CMP (R02372). Catalysed by uridine kinase: ATZ33_16295.
* CDP <=> CMP. ATP + CMP <=> ADP + CDP (R00512, EC 2.7.4.25). Catalysed by CMP/dCMP kinase: ATZ33_04215.
* dUDP <=> dUMP. ATP + dUMP <=> ADP + dUDP (R02098, EC 2.7.4.9). Catalysed by dTMP kinase: ATZ33_09170.
* dUMP <=> dCMP. dCMP + H2O <=> dUMP + Ammonia (R01663, EC 3.5.4.12). Catalysed by dCMP deaminase: ATZ33_05530.
* dUTP <=> UTP. UTP + Formate <=> dUTP + CO2 + H2O (R11635, EC 1.1.98.6). Catalysed by ribonucleoside-triphosphate reductase (formate): ATZ33_09105.
* CTP <=> dCTP. CTP + Formate <=> dCTP + CO2 + H2O (R11636, EC 1.1.98.6). Catalysed by ribonucleoside-triphosphate reductase (formate): ATZ33_09105.
* (S)-5-Amino-3-oxohexanoic acid <=> L-3-Aminobutyryl-CoA. (S)-5-Amino-3-oxohexanoic acid + Acetyl-CoA <=> L-3-Aminobutyryl-CoA + Acetoacetate (R10564, EC 2.3.1.247). Catalysed by 3-keto-5-aminohexanoate cleavage enzyme: ATZ33_10595.
* Glutaconyl-1-CoA <=> Crotonoyl-CoA. Glutaconyl-1-CoA <=> Crotonoyl-CoA + CO2 (R03028, EC 1.3.8.6, 7.2.4.5). Catalysed by carboxybiotin decarboxylase: ATZ33_01950.
* D-Lysine <=> 6-Amino-2-oxohexanoate. D-Lysine + 2-Oxo acid <=> 6-Amino-2-oxohexanoate + D-Amino acid (R02851, EC 2.6.1.21). Catalysed by D-alanine transaminase: ATZ33_15160.
* L-Serine <=> Dehydroalanine. L-Serine <=> Dehydroalanine + H2O (R00590, EC 4.3.1.17). Catalysed by L-serine dehydratase: ATZ33_08795, ATZ33_08800, ATZ33_12970, ATZ33_12975.
* L-Serine <=> 5,10-Methylenetetrahydromethanopterin. L-Serine + 5,6,7,8-Tetrahydromethanopterin <=> 5,10-Methylenetetrahydromethanopterin + Glycine + H2O (R09099, EC 2.1.2.1). Catalysed by glycine hydroxymethyltransferase: glyA, ATZ33_15305.
* Chitin <=> N-Acetyl-D-glucosamine. Chitin + H2O <=> N-Acetyl-D-glucosamine + Chitin (R01206, EC 3.2.1.14). Catalysed by chitinase: ATZ33_10095, ATZ33_11020.
* Chitin <=> Chitobiose. Chitin + H2O <=> Chitobiose + Chitin (R02334, EC 3.2.1.14). Catalysed by chitinase: ATZ33_10095, ATZ33_11020.
* Chitobiose <=> N-Acetyl-D-glucosamine. Chitobiose + H2O <=> 2 N-Acetyl-D-glucosamine (R00022, EC 3.2.1.52). Catalysed by beta-N-acetylhexosaminidase: ATZ33_06285; hexosaminidase: ATZ33_11655.
* Hydroxyproline <=> L-1-Pyrroline-3-hydroxy-5-carboxylate. Hydroxyproline + NAD+ <=> L-1-Pyrroline-3-hydroxy-5-carboxylate + NADH + H+ (R03291, EC 1.5.1.2). Catalysed by pyrroline-5-carboxylate reductase: ATZ33_05415.
* Hydroxyproline <=> L-1-Pyrroline-3-hydroxy-5-carboxylate. Hydroxyproline + NADP+ <=> L-1-Pyrroline-3-hydroxy-5-carboxylate + NADPH + H+ (R03293, EC 1.5.1.2). Catalysed by pyrroline-5-carboxylate reductase: ATZ33_05415.
* alpha-D-Ribose 1-phosphate <=> D-Ribose 5-phosphate (R01057, EC 5.4.2.2, 5.4.2.7). Catalysed by phosphoglucomutase: ATZ33_05410; phosphopentomutase: ATZ33_06515, ATZ33_11595.
* UMP <=> UTP. UTP + H2O <=> UMP + Diphosphate (R00662, EC 3.6.1.-). Catalysed by nucleoside triphosphate pyrophosphatase: ATZ33_14575.
* UMP <=> Uridine. UMP + H2O <=> Uridine + Orthophosphate (R00963, EC 3.1.3.5). Catalysed by 5'-nucleotidase: ATZ33_05630, ATZ33_11230, ATZ33_11235; 5'-nucleotidase / UDP-sugar diphosphatase: ATZ33_11240.
* UMP <=> Uracil. UMP + Diphosphate <=> Uracil + 5-Phospho-alpha-D-ribose 1-diphosphate (R00966, EC 2.4.2.9). Catalysed by uracil phosphoribosyltransferase: ATZ33_06840; pyrimidine operon attenuation protein / uracil phosphoribosyltransferase: ATZ33_03970.
* UMP <=> Uridine. UTP + Uridine <=> UDP + UMP (R00967). Catalysed by uridine kinase: ATZ33_16295.
* UMP <=> Uridine. GTP + Uridine <=> GDP + UMP (R00968, EC 2.7.1.48). Catalysed by uridine kinase: ATZ33_16295.
* UMP <=> Uridine. ITP + Uridine <=> IDP + UMP (R00970). Catalysed by uridine kinase: ATZ33_16295.
* UMP <=> Uridine. dGTP + Uridine <=> dGDP + UMP (R01880). Catalysed by uridine kinase: ATZ33_16295.
* UMP <=> Uridine. dTTP + Uridine <=> dTDP + UMP (R02097). Catalysed by uridine kinase: ATZ33_16295.
* UMP <=> Uridine. dCTP + Uridine <=> dCDP + UMP (R02327). Catalysed by uridine kinase: ATZ33_16295.
* UMP <=> Uridine. dUTP + Uridine <=> dUDP + UMP (R02332). Catalysed by uridine kinase: ATZ33_16295.
* Riboflavin <=> FMN. FMN + H2O <=> Riboflavin + Orthophosphate (R00548, EC 3.1.3.102). Catalysed by FMN hydrolase / 5-amino-6-(5-phospho-D-ribitylamino)uracil phosphatase: ATZ33_16805.
* Thiamin diphosphate <=> Thiamin monophosphate. Thiamin diphosphate + H2O <=> Thiamin monophosphate + Orthophosphate (R00615, EC 3.6.1.15, 3.6.1.-). Catalysed by nucleoside-triphosphatase: ATZ33_07015; ribosome biogenesis GTPase / thiamine phosphate phosphatase: ATZ33_12785.
* Thiamin diphosphate <=> Thiamin triphosphate. Thiamin diphosphate + ADP <=> Thiamin triphosphate + AMP (R11319, EC 2.7.4.3). Catalysed by adenylate kinase: ATZ33_11335.
* Inositol 1-phosphate <=> myo-Inositol. Inositol 1-phosphate + H2O <=> myo-Inositol + Orthophosphate (R01185, EC 3.1.3.25). Catalysed by myo-inositol-1(or 4)-monophosphatase: ATZ33_03005.
* myo-Inositol <=> 2,4,6/3,5-Pentahydroxycyclohexanone. myo-Inositol + NAD+ <=> 2,4,6/3,5-Pentahydroxycyclohexanone + NADH + H+ (R01183, EC 1.1.1.18). Catalysed by myo-inositol 2-dehydrogenase / D-chiro-inositol 1-dehydrogenase: ATZ33_11465, ATZ33_11470.
* 2,4,6/3,5-Pentahydroxycyclohexanone <=> 3D-3,5/4-Trihydroxycyclohexane-1,2-dione. 2,4,6/3,5-Pentahydroxycyclohexanone <=> 3D-3,5/4-Trihydroxycyclohexane-1,2-dione + H2O (R02782, EC 4.2.1.44). Catalysed by inosose dehydratase: ATZ33_11460.
* 3D-3,5/4-Trihydroxycyclohexane-1,2-dione <=> 5-Deoxy-D-glucuronate. 3D-3,5/4-Trihydroxycyclohexane-1,2-dione + H2O <=> 5-Deoxy-D-glucuronate (R08603, EC 3.7.1.22). Catalysed by 3D-(3,5/4)-trihydroxycyclohexane-1,2-dione acylhydrolase (decyclizing): ATZ33_11475.
* 5-Deoxy-D-glucuronate <=> 2-Deoxy-5-keto-D-gluconic acid (R08503, EC 5.3.1.30). Catalysed by 5-deoxy-glucuronate isomerase: ATZ33_11485.
* Menaquinone <=> Menaquinol. Menaquinone + H+ + NADH <=> Menaquinol + NAD+ (R02964, EC 1.6.5.2). Catalysed by NAD(P)H dehydrogenase (quinone): ATZ33_10240; NAD(P)H dehydrogenase (quinone): ATZ33_16215.
* Links Ubiquinol and Ubiquinone. 2 Ubiquinol + Oxygen + 4 H+ <=> 2 Ubiquinone + 2 H2O + 4 H+ (R11325, EC 7.1.1.7). Catalysed by cytochrome bd ubiquinol oxidase subunit I: ATZ33_00315; cytochrome bd ubiquinol oxidase subunit II: ATZ33_00320.
* meso-2,6-Diaminoheptanedioate <=> UDP-N-acetylmuramoyl-L-alanyl-gamma-D-glutamyl-meso-2,6-diaminopimelate. ATP + UDP-N-acetylmuramoyl-L-alanyl-D-glutamate + meso-2,6-Diaminoheptanedioate <=> ADP + Orthophosphate + UDP-N-acetylmuramoyl-L-alanyl-gamma-D-glutamyl-meso-2,6-diaminopimelate (R02788, EC 6.3.2.13). Catalysed by UDP-N-acetylmuramoyl-L-alanyl-D-glutamate--2,6-diaminopimelate ligase: ATZ33_15015.
* UDP-N-acetylmuramoyl-L-alanyl-gamma-D-glutamyl-meso-2,6-diaminopimelate <=> UDP-N-acetylmuramoyl-L-alanyl-D-glutamyl-6-carboxy-L-lysyl-D-alanyl-D-alanine. ATP + UDP-N-acetylmuramoyl-L-alanyl-gamma-D-glutamyl-meso-2,6-diaminopimelate + D-Alanyl-D-alanine <=> ADP + Orthophosphate + UDP-N-acetylmuramoyl-L-alanyl-D-glutamyl-6-carboxy-L-lysyl-D-alanyl-D-alanine (R04617, EC 6.3.2.10). Catalysed by UDP-N-acetylmuramoyl-tripeptide--D-alanyl-D-alanine ligase: ATZ33_16420.
* UDP-N-acetylmuramoyl-L-alanyl-D-glutamyl-6-carboxy-L-lysyl-D-alanyl-D-alanine <=> Undecaprenyl-diphospho-N-acetylmuramoyl-L-alanyl-D-glutamyl-meso-2,6-diaminopimeloyl-D-alanyl-D-alanine. UDP-N-acetylmuramoyl-L-alanyl-D-glutamyl-6-carboxy-L-lysyl-D-alanyl-D-alanine + di-trans,poly-cis-Undecaprenyl phosphate <=> UMP + Undecaprenyl-diphospho-N-acetylmuramoyl-L-alanyl-D-glutamyl-meso-2,6-diaminopimeloyl-D-alanyl-D-alanine (R05630, EC 2.7.8.13). Catalysed by phospho-N-acetylmuramoyl-pentapeptide-transferase: ATZ33_17635.
* Undecaprenyl-diphospho-N-acetylmuramoyl-L-alanyl-D-glutamyl-meso-2,6-diaminopimeloyl-D-alanyl-D-alanine <=> Undecaprenyl-diphospho-N-acetylmuramoyl-(N-acetylglucosamine)-L-alanyl-D-glutamyl-meso-2,6-diaminopimeloyl-D-alanyl-D-alanine. Undecaprenyl-diphospho-N-acetylmuramoyl-L-alanyl-D-glutamyl-meso-2,6-diaminopimeloyl-D-alanyl-D-alanine + UDP-N-acetyl-alpha-D-glucosamine <=> Undecaprenyl-diphospho-N-acetylmuramoyl-(N-acetylglucosamine)-L-alanyl-D-glutamyl-meso-2,6-diaminopimeloyl-D-alanyl-D-alanine + UDP (R05032, EC 2.4.1.227). Catalysed by UDP-N-acetylglucosamine--N-acetylmuramyl-(pentapeptide) pyrophosphoryl-undecaprenol N-acetylglucosamine transferase: ATZ33_17645.
* Sucrose <=> D-Glucose + D-Fructose. Sucrose + H2O <=> D-Fructose + D-Glucose (R00801, EC 3.2.1.20, 3.2.1.26). Catalysed by alpha-glucosidase: ATZ33_02925, ATZ33_14905; beta-fructofuranosidase: ATZ33_15320.
* alpha,alpha-Trehalose <=> D-Glucose. alpha,alpha-Trehalose + Orthophosphate <=> D-Glucose + beta-D-Glucose 1-phosphate (R02727, EC 2.4.1.64). Catalysed by alpha,alpha-trehalose phosphorylase: ATZ33_10365.
* alpha,alpha'-Trehalose 6-phosphate <=> D-Glucose. H2O + alpha,alpha'-Trehalose 6-phosphate <=> D-Glucose + D-Glucose 6-phosphate (R00837, EC 3.2.1.122). Catalysed by maltose-6'-phosphate glucosidase: ATZ33_02405, ATZ33_13105.
* Cellobiose <=> D-Glucose. Cellobiose + H2O <=> 2 D-Glucose (R00306, EC 3.2.1.21). Catalysed by beta-glucosidase: ATZ33_02735, ATZ33_03650, ATZ33_10845, ATZ33_17885.
* Cellodextrin <=> Cellobiose. Cellodextrin + (n-2) H2O <=> (n-2) D-Glucose + Cellobiose (R02887, EC 3.2.1.21). Catalysed by beta-glucosidase: ATZ33_02735, ATZ33_03650, ATZ33_10845, ATZ33_17885.
* beta-D-Glucoside <=> D-Glucose. beta-D-Glucoside + H2O <=> D-Glucose + ROH (R03527, EC 3.2.1.21). Catalysed by beta-glucosidase: ATZ33_02735, ATZ33_03650, ATZ33_10845, ATZ33_17885.
* D-Glucuronolactone <=> D-Glucarate. D-Glucuronolactone + NAD+ + 2 H2O <=> D-Glucarate + NADH + H+ (R02957, EC 1.2.1.3). Catalysed by aldehyde dehydrogenase (NAD+): ATZ33_00660, ATZ33_15855.
* O-Succinyl-L-homoserine <=> 2-Oxobutanoate. O-Succinyl-L-homoserine + H2O <=> 2-Oxobutanoate + Succinate + Ammonia (R00999, EC 2.5.1.48). Catalysed by cystathionine gamma-synthase: ATZ33_07555.
* O-Succinyl-L-homoserine <=> L-Homocysteine. O-Succinyl-L-homoserine + Hydrogen sulfide <=> L-Homocysteine + Succinate (R01288, EC 2.5.1.48). Catalysed by cystathionine gamma-synthase: ATZ33_07555.
* Indole-3-acetaldehyde <=> Indole-3-acetate. Indole-3-acetaldehyde + NAD+ + H2O <=> Indole-3-acetate + NADH + H+ (R02678, EC 1.2.1.3). Catalysed by aldehyde dehydrogenase (NAD+): ATZ33_00660, ATZ33_15855.
* (Indol-3-yl)acetamide <=> Indole-3-acetate. (Indol-3-yl)acetamide + H2O <=> Indole-3-acetate + Ammonia (R03096, EC 3.5.1.4). Catalysed by amidase: ATZ33_00855.
* L-Formylkynurenine <=> Formylanthranilate. L-Formylkynurenine + H2O <=> Formylanthranilate + L-Alanine (R03936, EC 3.7.1.3). Catalysed by kynureninase: ATZ33_04685.
* Anthranilate <=> L-Kynurenine. L-Kynurenine + H2O <=> Anthranilate + L-Alanine (R00987, EC 3.7.1.3). Catalysed by kynureninase: ATZ33_04685.
* 3-Hydroxyanthranilate <=> Cinnavalininate. 2 3-Hydroxyanthranilate + 4 Oxygen <=> Cinnavalininate + 2 Superoxide + 2 Hydrogen peroxide + 2 H+ (R02670, EC 1.11.1.6). Catalysed by catalase: ATZ33_02205.
* Nicotinate D-ribonucleotide <=> Nicotinate. Nicotinate D-ribonucleotide + Diphosphate + ADP + Orthophosphate <=> Nicotinate + 5-Phospho-alpha-D-ribose 1-diphosphate + ATP + H2O + H+ (R01724, EC 6.3.4.21). Catalysed by nicotinate phosphoribosyltransferase: ATZ33_07255.
* Nicotinate D-ribonucleotide <=> Nicotinate D-ribonucleoside. Nicotinate D-ribonucleotide + H2O <=> Nicotinate D-ribonucleoside + Orthophosphate (R03346, EC 3.1.3.5). Catalysed by 5'-nucleotidase: ATZ33_05630, ATZ33_11230, ATZ33_11235; 5'-nucleotidase / UDP-sugar diphosphatase: ATZ33_11240.
* Nicotinate D-ribonucleoside <=> Nicotinate. Nicotinate D-ribonucleoside + Orthophosphate <=> Nicotinate + alpha-D-Ribose 1-phosphate + H+ (R02295, EC 2.4.2.1). Catalysed by purine-nucleoside phosphorylase: ATZ33_11590; purine-nucleoside phosphorylase: ATZ33_11585.
* NAD+ <=> NADP+. ATP + NAD+ <=> ADP + NADP+ (R00104, EC 2.7.1.23). Catalysed by NAD+ kinase: ATZ33_07615.
* NAD+ <=> Nicotinamide. NAD+ + Histone N6-acetyl-L-lysine + H2O <=> Nicotinamide + Histone-L-lysine + O-Acetyl-ADP-ribose + H+ (R10633, EC 2.3.1.286). Catalysed by NAD-dependent protein deacetylase/lipoamidase: ATZ33_15810.
* NAD+ <=> Nicotinamide. NAD+ + Protein N6-acetyl-L-lysine + H2O <=> Nicotinamide + Protein lysine + O-Acetyl-ADP-ribose + H+ (R10634, EC 2.3.1.286). Catalysed by NAD-dependent protein deacetylase/lipoamidase: ATZ33_15810.
* dGDP <=> dGTP. dGTP + Pyruvate <=> dGDP + Phosphoenolpyruvate (R01858, EC 2.7.1.40). Catalysed by pyruvate kinase: ATZ33_05600.
* dGDP <=> dGMP. ATP + dGMP <=> ADP + dGDP (R02090, EC 2.7.4.8). Catalysed by guanylate kinase: ATZ33_07115, ATZ33_12830.
* dCDP <=> dCMP. ATP + dCMP <=> ADP + dCDP (R01665, EC 2.7.4.25). Catalysed by CMP/dCMP kinase: ATZ33_04215.
* L-Alanine <=> Pyruvate. L-Alanine + NAD+ + H2O <=> Pyruvate + Ammonia + NADH + H+ (R00396, EC 1.4.1.1). Catalysed by alanine dehydrogenase: ATZ33_04680, ATZ33_12290.
* L-Alanine <=> D-Alanine (R00401, EC 5.1.1.1). Catalysed by alanine racemase: ATZ33_16435.
* 2,3-Dihydroxytoluene <=> 2-Hydroxy-6-keto-2,4-heptadienoate. 2,3-Dihydroxytoluene + Oxygen <=> 2-Hydroxy-6-keto-2,4-heptadienoate (R04089, EC 1.13.11.2). Catalysed by catechol 2,3-dioxygenase: ATZ33_07090, ATZ33_10570.
* L-Citrulline <=> L-Arginine. L-Arginine + H2O <=> L-Citrulline + Ammonia (R00552, EC 3.5.3.6). Catalysed by arginine deiminase: ATZ33_05920.
* 4-Guanidinobutanamide <=> 4-Guanidinobutanoate. 4-Guanidinobutanamide + H2O <=> 4-Guanidinobutanoate + Ammonia (R03180, EC 3.5.1.4). Catalysed by amidase: ATZ33_00855.
* 4-Guanidinobutanoate <=> 4-Aminobutanoate. L-Arginine + 4-Aminobutanoate <=> L-Ornithine + 4-Guanidinobutanoate (R01989, EC 2.1.4.1). Catalysed by glycine amidinotransferase: ATZ33_14275.
* D-Arginine <=> 5-Guanidino-2-oxopentanoate. D-Arginine + 2-Oxo acid <=> 5-Guanidino-2-oxopentanoate + D-Amino acid (R02924, EC 2.6.1.21). Catalysed by D-alanine transaminase: ATZ33_15160.
* Indole <=> L-Tryptophan. L-Serine + Indole <=> L-Tryptophan + H2O (R00674, EC 4.2.1.20). Catalysed by tryptophan synthase alpha chain: ATZ33_12500; tryptophan synthase beta chain: ATZ33_12505.
* Pyridoxamine phosphate <=> Pyridoxamine. ATP + Pyridoxamine <=> ADP + Pyridoxamine phosphate (R02493, EC 2.7.1.35). Catalysed by pyridoxine kinase: ATZ33_05395.
* D-Gluconic acid <=> 6-Phospho-D-gluconate. ATP + D-Gluconic acid <=> ADP + 6-Phospho-D-gluconate (R01737, EC 2.7.1.12). Catalysed by gluconokinase: ATZ33_13095, ATZ33_14165.
* O-Phospho-L-serine <=> L-Cysteine. O-Phospho-L-serine + Hydrogen sulfide <=> L-Cysteine + Orthophosphate (R07274, EC 2.5.1.47). Catalysed by cysteine synthase: ATZ33_04415, ATZ33_12025.
* Thiamine <=> 5-(2-Hydroxyethyl)-4-methylthiazole + 4-Amino-5-hydroxymethyl-2-methylpyrimidine. Thiamine + H2O <=> 4-Amino-5-hydroxymethyl-2-methylpyrimidine + 5-(2-Hydroxyethyl)-4-methylthiazole + H+ (R02133, EC 3.5.99.2). Catalysed by thiaminase (transcriptional activator TenA): ATZ33_02210.
* 4-Amino-5-aminomethyl-2-methylpyrimidine <=> 4-Amino-5-hydroxymethyl-2-methylpyrimidine. 4-Amino-5-aminomethyl-2-methylpyrimidine + H2O <=> 4-Amino-5-hydroxymethyl-2-methylpyrimidine + Ammonia (R09993, EC 3.5.99.2). Catalysed by thiaminase (transcriptional activator TenA): ATZ33_02210.
* Thymine <=> Thymidine. Thymidine + Orthophosphate <=> Thymine + 2-Deoxy-D-ribose 1-phosphate (R01570, EC 2.4.2.2). Catalysed by pyrimidine-nucleoside phosphorylase: deoA.
* Thymidine <=> dTMP. ATP + Thymidine <=> ADP + dTMP (R01567, EC 2.7.1.21). Catalysed by thymidine kinase: ATZ33_06865.
* dTTP <=> dTMP. dTTP + H2O <=> dTMP + Diphosphate (R11323, EC 3.6.1.-). Catalysed by nucleoside triphosphate pyrophosphatase: ATZ33_14575.
* Thymidine <=> dTMP. dTMP + H2O <=> Thymidine + Orthophosphate (R01569, EC 3.1.3.5). Catalysed by 5'-nucleotidase: ATZ33_05630, ATZ33_11230, ATZ33_11235; 5'-nucleotidase / UDP-sugar diphosphatase: ATZ33_11240.
* 3-Oxopimeloyl-CoA <=> Glutaryl-CoA. 3-Oxopimeloyl-CoA + CoA <=> Glutaryl-CoA + Acetyl-CoA (R05586, EC 2.3.1.16). Catalysed by acetyl-CoA acyltransferase: ATZ33_03105.
* Biotin <=> Biotinyl-5'-AMP. ATP + Biotin <=> Diphosphate + Biotinyl-5'-AMP (R01074, EC 6.3.4.15). Catalysed by BirA family transcriptional regulator, biotin operon repressor / biotin---[acetyl-CoA-carboxylase] ligase: ATZ33_14110.
* Biotinyl-5'-AMP <=> Holo-[carboxylase]. Biotinyl-5'-AMP + Apo-[carboxylase] <=> AMP + Holo-[carboxylase] (R05145, EC 6.3.4.15). Catalysed by BirA family transcriptional regulator, biotin operon repressor / biotin---[acetyl-CoA-carboxylase] ligase: ATZ33_14110.
* Allantoate <=> (S)-Ureidoglycine. Allantoate + H2O <=> (S)-Ureidoglycine + Ammonia + CO2 (R02423, EC 3.5.3.9). Catalysed by allantoate deiminase: ATZ33_08490.
* (S)-Ureidoglycine <=> (S)-Ureidoglycolate. (S)-Ureidoglycine + H2O <=> (S)-Ureidoglycolate + Ammonia (R05554, EC 3.5.3.26). Catalysed by (S)-ureidoglycine aminohydrolase: ATZ33_08485.
* HCO3- <=> CO2. HCO3- + H+ <=> CO2 + H2O (R10092, EC 4.2.1.1). Catalysed by carbonic anhydrase: ATZ33_04020.
* (S)-Ureidoglycolate <=> Oxalureate. (S)-Ureidoglycolate + NAD+ <=> Oxalureate + NADH + H+ (R02935, EC 1.1.1.350). Catalysed by ureidoglycolate dehydrogenase (NAD+): ATZ33_08475, ATZ33_08480.
* (S)-Ureidoglycolate <=> Oxalureate. (S)-Ureidoglycolate + NADP+ <=> Oxalureate + NADPH + H+ (R02936, EC 1.1.1.154). Catalysed by ureidoglycolate dehydrogenase (NAD+): ATZ33_08475, ATZ33_08480.
* (S)-Ureidoglycine <=> Glycine. (S)-Ureidoglycine + Glyoxylate <=> Glycine + Oxalureate (R10908, EC 2.6.1.112). Catalysed by (S)-ureidoglycine---glyoxylate transaminase: ATZ33_08445.
* Starch <=> Dextrin. Starch <=> Dextrin + Maltose (R02112, EC 3.2.1.1, 3.2.1.133). Catalysed by alpha-amylase: ATZ33_08395; cyclomaltodextrinase / maltogenic alpha-amylase / neopullulanase: ATZ33_14915.
* Cyclomaltodextrin <=> Maltodextrin. Cyclomaltodextrin + H2O <=> Maltodextrin (R03122, EC 3.2.1.54). Catalysed by cyclomaltodextrinase / maltogenic alpha-amylase / neopullulanase: ATZ33_14915.
* Maltodextrin <=> Maltose. Maltodextrin + H2O <=> Maltose (R11262, EC 3.2.1.1, 3.2.1.133). Catalysed by alpha-amylase: ATZ33_08395; cyclomaltodextrinase / maltogenic alpha-amylase / neopullulanase: ATZ33_14915.
* Maltose <=> D-Glucose. Maltose + H2O <=> 2 D-Glucose (R00028, EC 3.2.1.20). Catalysed by alpha-glucosidase: ATZ33_02925, ATZ33_14905.
* Maltose <=> D-Glucose. Maltose + Orthophosphate <=> D-Glucose + beta-D-Glucose 1-phosphate (R01555, EC 2.4.1.8). Catalysed by maltose phosphorylase: ATZ33_14950.
* Tetrahydrobiopterin <=> 7,8-Dihydrobiopterin. Tetrahydrobiopterin + NADP+ <=> 7,8-Dihydrobiopterin + NADPH + H+ (R11765, EC 1.5.1.3). Catalysed by dihydrofolate reductase: ATZ33_04385.
* Naringenin <=> Naringenin 7-O-beta-D-glucoside. Naringenin 7-O-beta-D-glucoside + H2O <=> Naringenin + beta-D-Glucose (R13081, EC 3.2.1.21). Catalysed by beta-glucosidase: ATZ33_02735, ATZ33_03650, ATZ33_10845, ATZ33_17885.
* (S)-4-Hydroxymandelonitrile <=> Dhurrin. Dhurrin + H2O <=> (S)-4-Hydroxymandelonitrile + beta-D-Glucose (R10035, EC 3.2.1.21). Catalysed by beta-glucosidase: ATZ33_02735, ATZ33_03650, ATZ33_10845, ATZ33_17885.
* Reduced FMN <=> FMN. Reduced FMN + NADP+ <=> FMN + NADPH + H+ (R05706, EC 1.5.1.38, 1.5.1.39). Catalysed by FMN reductase: ATZ33_14300; FMN reductase (NADPH): ATZ33_09930; FMN reductase [NAD(P)H]: ATZ33_02170, ATZ33_05405.
* Molybdoenzyme molybdenum cofactor <=> Guanylyl molybdenum cofactor. Molybdoenzyme molybdenum cofactor + GTP <=> Guanylyl molybdenum cofactor + Diphosphate (R11581, EC 2.7.7.77). Catalysed by molybdenum cofactor guanylyltransferase: ATZ33_00920.
* Molybdoenzyme molybdenum cofactor <=> Cytidylyl molybdenum cofactor. Molybdoenzyme molybdenum cofactor + CTP <=> Cytidylyl molybdenum cofactor + Diphosphate (R11582, EC 2.7.7.76). Catalysed by molybdenum cofactor cytidylyltransferase: ATZ33_06970.
* Propanoate <=> Propanoyl phosphate. ATP + Propanoate <=> ADP + Propanoyl phosphate (R01353, EC 2.7.2.1). Catalysed by acetate kinase: ATZ33_00495.
* D-Tagatose 6-phosphate <=> D-Tagatose 1,6-bisphosphate. D-Tagatose 6-phosphate + ATP <=> D-Tagatose 1,6-bisphosphate + ADP (R03236, EC 2.7.1.11, 2.7.1.144). Catalysed by 6-phosphofructokinase 1: ATZ33_05605; tagatose 6-phosphate kinase: ATZ33_13865.
* D-Tagatose 1,6-bisphosphate <=> D-Glyceraldehyde 3-phosphate. D-Tagatose 1,6-bisphosphate <=> Glycerone phosphate + D-Glyceraldehyde 3-phosphate (R01069, EC 4.1.2.40). Catalysed by tagatose 1,6-diphosphate aldolase: ATZ33_12295.
* D-Tagatose 6-phosphate <=> D-Tagatose 1,6-bisphosphate. CTP + D-Tagatose 6-phosphate <=> CDP + D-Tagatose 1,6-bisphosphate (R03237, EC 2.7.1.11). Catalysed by 6-phosphofructokinase 1: ATZ33_05605.
* D-Tagatose 6-phosphate <=> D-Tagatose 1,6-bisphosphate. UTP + D-Tagatose 6-phosphate <=> UDP + D-Tagatose 1,6-bisphosphate (R03238, EC 2.7.1.11). Catalysed by 6-phosphofructokinase 1: ATZ33_05605.
* D-Tagatose 6-phosphate <=> D-Tagatose 1,6-bisphosphate. ITP + D-Tagatose 6-phosphate <=> IDP + D-Tagatose 1,6-bisphosphate (R03239, EC 2.7.1.11). Catalysed by 6-phosphofructokinase 1: ATZ33_05605.
* myo-Inositol 4-phosphate <=> myo-Inositol. myo-Inositol 4-phosphate + H2O <=> myo-Inositol + Orthophosphate (R01186, EC 3.1.3.25). Catalysed by myo-inositol-1(or 4)-monophosphatase: ATZ33_03005.
* Glycerone <=> Glycerone phosphate. Phosphoenolpyruvate + Glycerone <=> Pyruvate + Glycerone phosphate (R01012, EC 2.7.1.121). Catalysed by phosphoenolpyruvate---glycerone phosphotransferase subunit DhaK: ATZ33_13315, ATZ33_13320; phosphoenolpyruvate---glycerone phosphotransferase subunit DhaL: ATZ33_13310; phosphoenolpyruvate---glycerone phosphotransferase subunit DhaM: ATZ33_13305.
* Glycerone <=> Glycerol. Glycerol + NAD+ <=> Glycerone + NADH + H+ (R01034, EC 1.1.1.6). Catalysed by glycerol dehydrogenase: gldA (ATZ33_13300).
* Agmatine <=> N-Carbamoylputrescine. Agmatine + H2O <=> N-Carbamoylputrescine + Ammonia (R01416, EC 3.5.3.12). Catalysed by agmatine deiminase: ATZ33_03190, ATZ33_03200.
* 4-Aminobutyraldehyde <=> 4-Aminobutanoate. 4-Aminobutyraldehyde + NADP+ + H2O <=> 4-Aminobutanoate + NADPH + H+ (R01986, EC 1.2.1.3). Catalysed by aldehyde dehydrogenase (NAD+): ATZ33_00660, ATZ33_15855.
* 4-Aminobutyraldehyde <=> 4-Aminobutanoate. 4-Aminobutyraldehyde + NAD+ + H2O <=> 4-Aminobutanoate + NADH + H+ (R02549, EC 1.2.1.3). Catalysed by aldehyde dehydrogenase (NAD+): ATZ33_00660, ATZ33_15855.
* Putrescine <=> N-Acetylputrescine. Acetyl-CoA + Putrescine <=> CoA + N-Acetylputrescine (R01154, EC 2.3.1.57). Catalysed by diamine N-acetyltransferase: ATZ33_10530.
* 3,4-Dihydroxymandelaldehyde <=> 3,4-Dihydroxyphenylethyleneglycol. 3,4-Dihydroxyphenylethyleneglycol + NAD+ <=> 3,4-Dihydroxymandelaldehyde + NADH + H+ (R04880, EC 1.1.1.1). Catalysed by acetaldehyde dehydrogenase / alcohol dehydrogenase: ATZ33_16710; alcohol dehydrogenase, propanol-preferring: adhP.
* Creatinine <=> N-Methylhydantoin. Creatinine + H2O <=> N-Methylhydantoin + Ammonia (R02922, EC 3.5.4.21). Catalysed by cytosine/creatinine deaminase: ATZ33_04455.
* 3'-Phosphoadenylyl sulfate <=> Adenylyl sulfate. 3'-Phosphoadenylyl sulfate + H2O <=> Adenylyl sulfate + Orthophosphate (R00508, EC 3.1.3.7). Catalysed by bifunctional oligoribonuclease and PAP phosphatase NrnA: ATZ33_02065.
* Galactitol <=> Galactitol 1-phosphate. Galactitol + Protein N(pi)-phospho-L-histidine <=> Galactitol 1-phosphate + Protein histidine (R05570, EC 2.7.1.200). Catalysed by galactitol PTS system EIIA component: ATZ33_03685, ATZ33_13875; galactitol PTS system EIIB component: ATZ33_03695, ATZ33_13880; galactitol PTS system EIIC component: ATZ33_03690, ATZ33_13885.
* Raffinose <=> Sucrose. Raffinose + H2O <=> D-Galactose + Sucrose (R01103, EC 3.2.1.22). Catalysed by alpha-galactosidase: ATZ33_09370; alpha-galactosidase: ATZ33_15330.
* Raffinose <=> Melibiose. Raffinose + H2O <=> Melibiose + D-Fructose (R02410, EC 3.2.1.26). Catalysed by beta-fructofuranosidase: ATZ33_15320.
* Melibiose <=> D-Glucose. Melibiose + H2O <=> D-Galactose + D-Glucose (R01101, EC 3.2.1.22). Catalysed by alpha-galactosidase: ATZ33_09370; alpha-galactosidase: ATZ33_15330.
* Stachyose <=> D-Gal alpha 1->6D-Gal alpha 1->6D-Glucose. Stachyose + H2O <=> D-Gal alpha 1->6D-Gal alpha 1->6D-Glucose + D-Fructose (R03635, EC 3.2.1.26). Catalysed by beta-fructofuranosidase: ATZ33_15320.
* D-Gal alpha 1->6D-Gal alpha 1->6D-Glucose <=> D-Galactose. D-Gal alpha 1->6D-Gal alpha 1->6D-Glucose + H2O <=> D-Galactose + Melibiose (R05549, EC 3.2.1.22). Catalysed by alpha-galactosidase: ATZ33_09370; alpha-galactosidase: ATZ33_15330.
* Raffinose <=> Stachyose. Stachyose + H2O <=> Raffinose + D-Galactose (R03634, EC 3.2.1.22). Catalysed by alpha-galactosidase: ATZ33_09370; alpha-galactosidase: ATZ33_15330.
* sn-Glycerol 3-phosphate <=> Glycerone phosphate. sn-Glycerol 3-phosphate + NAD+ <=> Glycerone phosphate + NADH + H+ (R00842, EC 1.1.1.94). Catalysed by glycerol-3-phosphate dehydrogenase (NAD(P)+): ATZ33_01680.
* sn-Glycerol 3-phosphate <=> Glycerone phosphate. sn-Glycerol 3-phosphate + NADP+ <=> Glycerone phosphate + NADPH + H+ (R00844, EC 1.1.1.94). Catalysed by glycerol-3-phosphate dehydrogenase (NAD(P)+): ATZ33_01680.
* sn-Glycerol 3-phosphate <=> Glycerone phosphate. sn-Glycerol 3-phosphate + Oxygen <=> Glycerone phosphate + Hydrogen peroxide (R00846, EC 1.1.3.21). Catalysed by alpha-glycerophosphate oxidase: ATZ33_09310.
* sn-Glycerol 3-phosphate <=> Glycerol. ATP + Glycerol <=> ADP + sn-Glycerol 3-phosphate (R00847, EC 2.7.1.30). Catalysed by glycerol kinase: glpK (ATZ33_09315), glpK (ATZ33_17705).
* sn-Glycerol 3-phosphate <=> 1-Acyl-sn-glycerol 3-phosphate. Acyl phosphate + sn-Glycerol 3-phosphate <=> 1-Acyl-sn-glycerol 3-phosphate + Orthophosphate (R12241, EC 2.3.1.275). Catalysed by acyl phosphate:glycerol-3-phosphate acyltransferase: ATZ33_04525.
* 1,2-Diacyl-sn-glycerol <=> Phosphatidate. ATP + 1,2-Diacyl-sn-glycerol <=> ADP + Phosphatidate (R02240, EC 2.7.1.107). Catalysed by diacylglycerol kinase (ATP): ATZ33_08365.
* 1,2-Diacyl-sn-glycerol <=> 3-D-Glucosyl-1,2-diacylglycerol. UDP-glucose + 1,2-Diacyl-sn-glycerol <=> UDP + 3-D-Glucosyl-1,2-diacylglycerol (R02689, EC 2.4.1.336). Catalysed by 1,2-diacylglycerol 3-beta-glucosyltransferase: ATZ33_10045.
* Diglucosyldiacylglycerol <=> Glycerophosphoglycoglycerolipid. Phosphatidylglycerol + Diglucosyldiacylglycerol <=> 1,2-Diacyl-sn-glycerol + Glycerophosphoglycoglycerolipid (R05081, EC 2.7.8.20). Catalysed by lipoteichoic acid synthase: ATZ33_03885.
* 1,2-Diacyl-sn-glycerol <=> 1,2-Diacyl-3-alpha-D-glucosyl-sn-glycerol. UDP-glucose + 1,2-Diacyl-sn-glycerol <=> UDP + 1,2-Diacyl-3-alpha-D-glucosyl-sn-glycerol (R10850, EC 2.4.1.337). Catalysed by 1,2-diacylglycerol 3-alpha-glucosyltransferase: ATZ33_09565.
* 1,2-Diacyl-3-alpha-D-glucosyl-sn-glycerol <=> alpha-Kojibiosyldiacylglycerol. UDP-glucose + 1,2-Diacyl-3-alpha-D-glucosyl-sn-glycerol <=> UDP + alpha-Kojibiosyldiacylglycerol (R05164, EC 2.4.1.208). Catalysed by 1,2-diacylglycerol-3-alpha-glucose alpha-1,2-glucosyltransferase: ATZ33_09570.
* alpha-Kojibiosyldiacylglycerol <=> Glycerophosphoglycoglycerolipid. Phosphatidylglycerol + alpha-Kojibiosyldiacylglycerol <=> 1,2-Diacyl-sn-glycerol + Glycerophosphoglycoglycerolipid (R10849, EC 2.7.8.20). Catalysed by lipoteichoic acid synthase: ATZ33_03885.
* N-Acetyl-D-glucosamine 6-phosphate <=> D-Glucosamine 6-phosphate. N-Acetyl-D-glucosamine 6-phosphate + H2O <=> D-Glucosamine 6-phosphate + Acetate (R02059, EC 3.5.1.25). Catalysed by N-acetylglucosamine-6-phosphate deacetylase: ATZ33_02940, ATZ33_12945.
* N-Acetyl-D-glucosamine 6-phosphate <=> N-Acetylmuramic acid 6-phosphate. (R)-Lactate + N-Acetyl-D-glucosamine 6-phosphate <=> N-Acetylmuramic acid 6-phosphate + H2O (R08555, EC 4.2.1.126). Catalysed by N-acetylmuramic acid 6-phosphate etherase: murQ (ATZ33_05470), ATZ33_16870.
* Lactosylceramide <=> Globotriaosylceramide. H2O + Globotriaosylceramide <=> D-Galactose + Lactosylceramide (R05961, EC 3.2.1.22). Catalysed by alpha-galactosidase: ATZ33_09370; alpha-galactosidase: ATZ33_15330.
* Globotriaosylceramide <=> Globoside. H2O + Globoside <=> N-Acetyl-D-galactosamine + Globotriaosylceramide (R05963, EC 3.2.1.52). Catalysed by hexosaminidase: ATZ33_11655.
* GM3 <=> GM2. GM2 + H2O <=> GM3 + N-Acetyl-D-galactosamine (R06004, EC 3.2.1.52). Catalysed by hexosaminidase: ATZ33_11655.
* 5-Dehydro-4-deoxy-D-glucuronate <=> (4S)-4,6-Dihydroxy-2,5-dioxohexanoate (R04383, EC 5.3.1.17). Catalysed by 4-deoxy-L-threo-5-hexosulose-uronate ketol-isomerase: ATZ33_14380.
* CDP-diacylglycerol <=> Phosphatidylglycerophosphate. CDP-diacylglycerol + sn-Glycerol 3-phosphate <=> CMP + Phosphatidylglycerophosphate (R01801, EC 2.7.8.5). Catalysed by CDP-diacylglycerol---glycerol-3-phosphate 3-phosphatidyltransferase: ATZ33_12880.
